Valine, leucine, and isoleucine metabolism in Escherichia coli 2720900
Subsystem of AGORA2 Escherichia coli 2720900, a genome-scale metabolic model of Escherichia coli 2720900, version 2.01. It holds 32 reactions and 36 genes.

reaction | equation | compartment | EC | gene rule | PMID
acyl-CoA dehydrogenase (Isobutiryl-CoA) | 2 isobutyryl-CoA(4-) + O2 → 2 2-Methylprop-2-enoyl-CoA + 2 H2O | cytosol | 1.3.8.1 | EC2720900_RS23060 | -
(2S)-alpha-Leucine 2,3-aminomutase | L-leucine ⇌ (3R)-beta-Leucine | cytosol | - | EC2720900_RS12295 | -
dihydroxy-acid dehydratase (2,3-dihydroxy-3-methylbutanoate) | (R)-2,3-Dihydroxy-3-methylbutanoate → 3-methyl-2-oxobutanoate + H2O | cytosol | 4.2.1.9 | 1116120.3.4450.peg | -
3-methyl-2-oxobutanoate synthase | 3-Carboxy-3-hydroxy-4-methylpentanoate + CoA + H+ ⇌ 3-methyl-2-oxobutanoate + Acetyl-CoA + H2O | cytosol | 2.3.3.13, 4.1.3.12 | 1116120.3.212.peg | -
Valine Transaminase | 2-Oxoglutarate + L-valine ⇌ 3-methyl-2-oxobutanoate + L-glutamate | cytosol | 2.6.1.42, 2.6.1.6 | 1116120.3.4449_18.peg | -
Valine-pyruvate aminotransferase, reversible | Pyruvate + L-valine ⇌ 3-methyl-2-oxobutanoate + L-alanine | cytosol | 2.6.1.66 | 1116120.3.4336.peg | -
Isoleucine Transaminase | 2-Oxoglutarate + L-isoleucine ⇌ 3-methyl-2-oxopentanoate + L-glutamate | cytosol | 2.6.1.42 | 1116120.3.4449_18.peg | -
2-oxoisovalerate dehydrogenase (acylating; 3-methyl-2-oxopentanoate) | 3-methyl-2-oxopentanoate + CoA + NAD+ → 2-methylbutanoyl-CoA(4-) + CO2 + NADH | cytosol | 1.2.1.25 | - | -
(S)-2-methylbutanoyl-CoA:oxygen 2,3-oxidoreductase | 2 2-methylbutanoyl-CoA(4-) + O2 → 2 2-methylcrotonoyl-CoA(4-) + 2 H2O | cytosol | 1.3.8.1 | EC2720900_RS23060 | -
Leucine Transaminase | 2-Oxoglutarate + L-leucine ⇌ 4-methyl-2-oxopentanoate + L-glutamate | cytosol | 2.6.1.42, 2.6.1.6, 2.6.1.67 | 1116120.3.4449_18.peg | -
2-oxoisovalerate dehydrogenase (acylating; 4-methyl-2-oxopentaoate) | 4-methyl-2-oxopentanoate + CoA + NAD+ ⇌ CO2 + Isovaleryl-CoA + NADH | cytosol | 1.2.1.25 | - | -
3 hydroxyisobutyrate dehydrogenase | 3-hydroxy-2-methylpropanoate + NAD+ → 2-methyl-3-oxopropanoate + H+ + NADH | cytosol | 1.1.1.31 | EC2720900_RS11935 or EC2720900_RS04075 | -
(2R,3S)-3-methylmalate:NAD+ oxidoreductase | D-erythro-3-Methylmalate + NAD+ → 2-Oxobutanoate + CO2 + NADH | cytosol | - | 1116120.3.211.peg | -
(S)-2-Aceto-2-hydroxybutanoate pyruvate-lyase (carboxylating) | 2-Oxobutanoate + Hydroxy ethyl Thiamin diphosphate ⇌ (S)-2-Aceto-2-hydroxybutanoate + Thiamine diphosphate | cytosol | 2.2.1.6 | 1116120.3.217_6.peg or 1116120.3.218_7.peg or 1116120.3.4220_6.peg or 1116120.3.4221_7.peg or 1116120.3.4447_6.peg or 1116120.3.4448_7.peg | -
(S)-2-Aceto-2-hydroxybutanoate isomerase | (S)-2-Aceto-2-hydroxybutanoate ⇌ (R)-3-Hydroxy-3-methyl-2-oxopentanoate | cytosol | 1.1.1.86, 5.4.99.3 | (EC2720900_RS04415 or WP_001296985.1) or (WP_001296985.1 or EC2720900_RS04415) | -
(R)-2,3-Dihydroxy-3-methylpentanoate:NADP+ oxidoreductase | (R)-2,3-Dihydroxy-3-methylpentanoate + NADP+ ⇌ (R)-3-Hydroxy-3-methyl-2-oxopentanoate + H+ + NADPH | cytosol | 1.1.1.86 | (WP_001296985.1 or EC2720900_RS04415) or (EC2720900_RS04415 or WP_001296985.1) | -
ketol-acid reductoisomerase (2-Acetolactate) | (S)-2-Aceto-2-hydroxybutanoate + H+ + NADPH ⇌ (R)-2,3-Dihydroxy-3-methylpentanoate + NADP+ | cytosol | 1.1.1.86 | 1116120.3.4453.peg | -
Dihydroxy-acid dehydratase (2,3-dihydroxy-3-methylpentanoate) | (R)-2,3-Dihydroxy-3-methylpentanoate → 3-methyl-2-oxopentanoate + H2O | cytosol | 4.2.1.9 | 1116120.3.4450.peg | -
pyruvatethiamin diphosphate acetaldehydetransferase | H+ + Pyruvate + Thiamine diphosphate → CO2 + Hydroxy ethyl Thiamin diphosphate | cytosol | 2.2.1.6 | ((EC2720900_RS05550 or EC2720900_RS04445 or EC2720900_RS23860) and (EC2720900_RS05545 or EC2720900_RS04440 or WP_001252744.1 or EC2720900_RS23855)) or (EC2720900_RS23690 or WP_000003820.1) or WP_000168480.1 | -
2-Acetolactate pyruvate-lyase (carboxylating) | (S)-2-Acetolactate + Thiamine diphosphate ⇌ Hydroxy ethyl Thiamin diphosphate + Pyruvate | cytosol | 2.2.1.6 | 1116120.3.217_6.peg or 1116120.3.218_7.peg or 1116120.3.4220_6.peg or 1116120.3.4221_7.peg or 1116120.3.4447_6.peg or 1116120.3.4448_7.peg | -
acetolactate synthase | H+ + 2 Pyruvate → (S)-2-Acetolactate + CO2 | cytosol | 2.2.1.6 | WP_000168480.1 | -
(S)-2-Acetolactate isomerase | (S)-2-Acetolactate ⇌ 2-Oxo-3-hydroxyisovalerate | cytosol | 5.4.99.3, 1.1.1.86 | 1116120.3.4453.peg | -
ketol-acid reductoisomerase (2,3-dihydroxy-3-methylbutanoate) | (R)-2,3-Dihydroxy-3-methylbutanoate + NADP+ ⇌ 2-Oxo-3-hydroxyisovalerate + H+ + NADPH | cytosol | 1.1.1.86 | 1116120.3.4453.peg | -
ketol-acid reductoisomerase (2,3-dihydroxy-3-methylbutanoate) | (R)-2,3-Dihydroxy-3-methylbutanoate + NADP+ ⇌ (S)-2-Acetolactate + H+ + NADPH | cytosol | 1.1.1.86 | 1116120.3.4453.peg | -
Lipoamide synthase | S-Acetyldihydrolipoamide + Thiamine diphosphate → Hydroxy ethyl Thiamin diphosphate + lipoamide | cytosol | 1.2.4.1 | WP_000003820.1 or EC2720900_RS23690 | -
3-isopropylmalate dehydrogenase (EC 1.1.1.85) | 3-Carboxy-2-hydroxy-4-methylpentanoate + NAD+ ⇌ 3-Carboxy-4-methyl-2-oxopentanoate + H+ + NADH | cytosol | 1.1.1.85 | 1116120.3.211.peg | -
2-Oxo-4-methyl-3-carboxypentanoate decarboxylation | 3-Carboxy-4-methyl-2-oxopentanoate + H+ → 4-methyl-2-oxopentanoate + CO2 | cytosol | 1.1.1.85 | - | -
3-isopropylmalate dehydratase | 3-Carboxy-2-hydroxy-4-methylpentanoate ⇌ 2-Isopropylmaleate + H2O | cytosol | 4.2.1.33 | 1116120.3.209_16.peg or 1116120.3.210_15.peg | -
2-isopropylmalate hydratase | 2-Isopropylmaleate + H2O ⇌ 3-Carboxy-3-hydroxy-4-methylpentanoate | cytosol | 4.2.1.33 | 1116120.3.209_16.peg or 1116120.3.210_15.peg | -
2-Methylacetyl-CoA thiolase | 2-methylacetoacetyl-CoA(4-) + CoA → Acetyl-CoA + Propanoyl-CoA | cytosol | 2.3.1.16 | EC2720900_RS04080 or WP_000531954.1 or WP_000438743.1 or EC2720900_RS11930 | -
Methylmalonyl Coenzyme A Decarboxylase | H+ + (S)-methylmalonyl-CoA(5-) → CO2 + Propanoyl-CoA | cytosol | 4.1.1.9 | EC2720900_RS09110 or WP_000122063.1 | -
(2R,3S)-2-methylmalyl-CoA hydro-lyase (2-methylfumaryl-CoA-forming) | L-erythro-3-Methylmalyl-CoA ⇌ H2O + H+ + Mesaconyl-CoA | cytosol | - | EC2720900_RS11935 or EC2720900_RS04075 | -